palmitoleate biosynthesis I (from (5Z)-dodec-5-enoate) in an organism or community that the file does not name
Subsystem of E_rectale_ATCC33656 (cumbof/muODE), a genome-scale metabolic model of an organism or community that the file does not name. It holds 81 reactions and 6 genes.

1. Dodecanoyl-[acyl-carrier protein]:malonyl-CoA C-acyltransferase(decarboxylating, oxoacyl- and enoyl-reducing), EC 1.3.1.9
   H+ + NADH + (2E)-Dodecenoyl-[acp] -> NAD + Dodecanoyl-ACP  (cytosol)
   Genes: NC_012781_1_2789
   KEGG R04724; MetaNetX MNXR109080

2. dodecanoyl-[acyl-carrier-protein]:malonyl-[acyl-carrier-protein] C-acyltransferase (decarboxylating), EC 2.3.1.179, 2.3.1.41
   H+ + Dodecanoyl-ACP + Malonyl-acyl-carrierprotein- -> CO2 + 3-oxotetradecanoyl-acp + ACP  (cytosol)
   Genes: NC_012781_1_2783 or NC_012781_1_2786 or NC_012781_1_2787
   KEGG R04726; MetaNetX MNXR109082

3. (3R)-3-Hydroxytetradecanoyl-[acyl-carrier-protein]:NADP+ oxidoreductase, EC 1.1.1.100
   NADP + HMA <-> H+ + NADPH + 3-oxotetradecanoyl-acp  (cytosol)
   Genes: NC_012781_1_2787
   KEGG R04566; MetaNetX MNXR94944

4. Dodecanoyl-[acyl-carrier-protein] hydrolase, EC 3.1.2.21
   H2O + Dodecanoyl-ACP -> H+ + ACP + ddca  (cytosol)
   Genes: NC_012781_1_2631 or NC_012781_1_528
   KEGG R04014; MetaNetX MNXR108591

5. (3R)-3-Hydroxybutanoyl-[acyl-carrier-protein] hydro-lyase, EC 4.2.1.59
   (R)-3-Hydroxybutanoyl-[acyl-carrier protein] -> H2O + But-2-enoyl-[acyl-carrier protein]  (cytosol)
   KEGG R04428; MetaNetX MNXR94886

6. Butyryl-[acyl-carrier protein]:malonyl-CoA C-acyltransferase(decarboxylating, oxoacyl- and enoyl-reducing), EC 1.3.1.9
   H+ + NADH + But-2-enoyl-[acyl-carrier protein] -> NAD + Butyryl-ACP  (cytosol)
   Genes: NC_012781_1_2789
   KEGG R04429; MetaNetX MNXR108883

7. butyryl-[acyl-carrier protein]:malonyl-[acyl-carrier-protein] C-acyltransferase (decarboxylating), EC 2.3.1.179, 2.3.1.41
   H+ + Butyryl-ACP + Malonyl-acyl-carrierprotein- -> CO2 + 3-Oxohexanoyl-[acp] + ACP  (cytosol)
   Genes: NC_012781_1_2783 or NC_012781_1_2786 or NC_012781_1_2787
   KEGG R04952; MetaNetX MNXR109245

8. (3R)-3-Hydroxyhexanoyl-[acyl-carrier-protein]:NADP+ oxidoreductase, EC 1.1.1.100
   NADP + D-3-Hydroxyhexanoyl-[acp] <-> H+ + NADPH + 3-Oxohexanoyl-[acp]  (cytosol)
   Genes: NC_012781_1_2787
   KEGG R04953; MetaNetX MNXR94952

9. 3-hydroxyacyl-[acyl-carrier-protein] dehydratase (n-C4:0), EC 4.2.1.59
   (R)-3-Hydroxyacyl-[acyl-carrier protein] <-> H2O + But-2-enoyl-[acyl-carrier protein]  (cytosol)

10. (3R)-3-Hydroxybutanoyl-[acyl-carrier-protein] hydro-lyase, EC 2.3.1.85, 2.3.1.86
   D-3-Hydroxyhexanoyl-[acp] <-> H2O + (2E)-Hexenoyl-[acp]  (cytosol)
   Genes: NC_012781_1_2787
   KEGG R04954; MetaNetX MNXR94887

11. Hexanoyl-[acyl-carrier protein]:malonyl-CoA C-acyltransferase(decarboxylating, oxoacyl- and enoyl-reducing), EC 1.3.1.9
   H+ + NADH + (2E)-Hexenoyl-[acp] -> NAD + Hexanoyl-ACP  (cytosol)
   Genes: NC_012781_1_2789
   KEGG R04955; MetaNetX MNXR109246

12. hexanoyl-[acyl-carrier protein]:malonyl-[acyl-carrier-protein] C-acyltransferase (decarboxylating), EC 2.3.1.179, 2.3.1.41
   H+ + Hexanoyl-ACP + Malonyl-acyl-carrierprotein- -> CO2 + 3-oxooctanoyl-acp + ACP  (cytosol)
   Genes: NC_012781_1_2783 or NC_012781_1_2786 or NC_012781_1_2787
   KEGG R04957; MetaNetX MNXR109248

13. (3R)-3-Hydroxyoctanoyl-[acyl-carrier-protein]:NADP+ oxidoreductase, EC 1.1.1.100
   NADP + (R)-3-Hydroxyoctanoyl-[acyl-carrier protein] <-> H+ + NADPH + 3-oxooctanoyl-acp  (cytosol)
   Genes: NC_012781_1_2787
   KEGG R04536; MetaNetX MNXR94953

14. (3R)-3-Hydroxypalmitoyl-[acyl-carrier-protein] hydro-lyase, EC 2.3.1.85, 2.3.1.86
   R-3-hydroxypalmitoyl-acyl-carrierprotein- <-> H2O + (2E)-Hexadecenoyl-[acp]  (cytosol)
   Genes: NC_012781_1_2787
   KEGG R04544; MetaNetX MNXR94881

15. Hexadecanoyl-[acyl-carrier protein]:malonyl-CoA C-acyltransferase(decarboxylating, oxoacyl- and enoyl-reducing), EC 1.3.1.9
   H+ + NADH + (2E)-Hexadecenoyl-[acp] -> NAD + hexadecanoyl-acp  (cytosol)
   Genes: NC_012781_1_2789
   KEGG R04969; MetaNetX MNXR109258

16. trans hexadecenoyl-[acp] reductase, EC 1.3.1.9
   H+ + NADH + (2E)-Hexadecenoyl-[acp] -> NAD + Palmitoyl-ACP  (cytosol)
   Genes: NC_012781_1_2789

17. 3-oxoacyl-[acyl-carrier-protein] synthase (n-C18:0), EC 2.3.1.179, 2.3.1.41
   H+ + Malonyl-acyl-carrierprotein- + Palmitoyl-ACP -> CO2 + ACP + 3-Oxooctadecanoyl-[acyl-carrier protein]  (cytosol)
   Genes: NC_012781_1_2786

18. 3-oxoacyl-[acyl-carrier-protein] reductase (n-C18:0), EC 1.1.1.100
   H+ + NADPH + 3-Oxooctadecanoyl-[acyl-carrier protein] <-> NADP + R-3-Hydroxyoctadecanoyl-acyl-carrierprotein-  (cytosol)
   Genes: NC_012781_1_2787

19. 3-hydroxyacyl-[acyl-carrier-protein] dehydratase (n-C18:0), EC 4.2.1.59
   R-3-Hydroxyoctadecanoyl-acyl-carrierprotein- -> H2O + trans-octadec-2-enoyl-[acyl-carrier protein]  (cytosol)
   KEGG R07764; MetaNetX MNXR94883

20. (3R)-3-Hydroxybutanoyl-[acyl-carrier-protein] hydro-lyase, EC 2.3.1.85, 2.3.1.86
   (R)-3-Hydroxyoctanoyl-[acyl-carrier protein] -> H2O + (2E)-Octenoyl-[acp]  (cytosol)
   Genes: NC_012781_1_2787
   KEGG R04537; MetaNetX MNXR94888

21. Octanoyl-[acyl-carrier protein]:malonyl-CoA C-acyltransferase(decarboxylating, oxoacyl- and enoyl-reducing), EC 1.3.1.9
   H+ + NADH + (2E)-Octenoyl-[acp] -> NAD + Octanoyl-ACP  (cytosol)
   Genes: NC_012781_1_2789
   KEGG R04958; MetaNetX MNXR109249

22. Octanoyl-[acyl-carrier protein]:malonyl-[acyl-carrier-protein] C-acyltransferase (decarboxylating), EC 2.3.1.179, 2.3.1.41
   H+ + Octanoyl-ACP + Malonyl-acyl-carrierprotein- -> CO2 + 3-oxodecanoyl-acp + ACP  (cytosol)
   Genes: NC_012781_1_2783 or NC_012781_1_2786 or NC_012781_1_2787
   KEGG R04960; MetaNetX MNXR109251

23. (3R)-3-Hydroxydecanoyl-[acyl-carrier-protein]:NADP+ oxidoreductase, EC 1.1.1.100
   H+ + NADPH + 3-oxodecanoyl-acp -> NADP + (R)-3-Hydroxydecanoyl-[acyl-carrier protein]  (cytosol)
   Genes: NC_012781_1_2787
   KEGG R04534; MetaNetX MNXR94941

24. (3R)-3-Hydroxybutanoyl-[acyl-carrier-protein] hydro-lyase, EC 2.3.1.85, 2.3.1.86
   (R)-3-Hydroxydecanoyl-[acyl-carrier protein] <-> H2O + (2E)-Decenoyl-[acp]  (cytosol)
   Genes: NC_012781_1_2787
   KEGG R04535; MetaNetX MNXR94876

25. Decanoyl-[acyl-carrier protein]:malonyl-CoA C-acyltransferase(decarboxylating, oxoacyl- and enoyl-reducing), EC 1.3.1.9
   H+ + NADH + (2E)-Decenoyl-[acp] -> NAD + Decanoyl-ACP  (cytosol)
   Genes: NC_012781_1_2789
   KEGG R04961; MetaNetX MNXR109252

26. Decanoyl-[acyl-carrier protein]:malonyl-[acyl-carrier-protein] C-acyltransferase (decarboxylating), EC 2.3.1.179, 2.3.1.41
   H+ + Decanoyl-ACP + Malonyl-acyl-carrierprotein- -> CO2 + 3-oxododecanoyl-acp + ACP  (cytosol)
   Genes: NC_012781_1_2783 or NC_012781_1_2786 or NC_012781_1_2787
   KEGG R04963; MetaNetX MNXR109254

27. (3R)-3-Hydroxydodecanoyl-[acyl-carrier-protein]:NADP+ oxidoreductase, EC 1.1.1.100
   NADP + D-3-Hydroxydodecanoyl-[acp] <-> H+ + NADPH + 3-oxododecanoyl-acp  (cytosol)
   Genes: NC_012781_1_2787
   KEGG R04964; MetaNetX MNXR94942

28. fatty-acyl-ACP hydrolase, EC 3.1.2.14
   H2O + Decanoyl-ACP -> H+ + ACP + Decanoate  (cytosol)
   KEGG R08158; MetaNetX MNXR111735

29. fatty-acyl-ACP hydrolase, EC 3.1.2.14
   H2O + Octanoyl-ACP -> H+ + ACP + octanoate  (cytosol)
   KEGG R08157; MetaNetX MNXR111734

30. (3R)-3-Hydroxypalmitoyl-[acyl-carrier-protein] hydro-lyase, EC 2.3.1.85, 2.3.1.86
   HMA <-> H2O + (2E)-Tetradecenoyl-[acp]  (cytosol)
   Genes: NC_012781_1_2787
   KEGG R04568; MetaNetX MNXR94879

31. Tetradecanoyl-[acyl-carrier protein]:malonyl-CoA C-acyltransferase(decarboxylating, oxoacyl- and enoyl-reducing), EC 1.3.1.9
   H+ + NADH + (2E)-Tetradecenoyl-[acp] -> NAD + Myristoyl-ACP  (cytosol)
   Genes: NC_012781_1_2789
   KEGG R04966; MetaNetX MNXR109255

32. Tetradecanoyl-[acyl-carrier protein]:malonyl-[acyl-carrier-protein] C-acyltransferase (decarboxylating), EC 2.3.1.179, 2.3.1.41
   H+ + Myristoyl-ACP + Malonyl-acyl-carrierprotein- -> CO2 + 3-oxohexadecanoyl-acp + ACP  (cytosol)
   Genes: NC_012781_1_2783 or NC_012781_1_2786 or NC_012781_1_2787
   KEGG R04968; MetaNetX MNXR109257

33. (3R)-3-Hydroxypalmitoyl-[acyl-carrier-protein]:NADP+ oxidoreductase, EC 1.1.1.100
   NADP + R-3-hydroxypalmitoyl-acyl-carrierprotein- <-> H+ + NADPH + 3-oxohexadecanoyl-acp  (cytosol)
   Genes: NC_012781_1_2787
   KEGG R04543; MetaNetX MNXR94946

34. fatty-acyl-ACP hydrolase, EC 3.1.2.14
   H2O + Myristoyl-ACP -> H+ + ACP + Myristic acid  (cytosol)
   KEGG R08159; MetaNetX MNXR111736

35. (3R)-3-Hydroxybutanoyl-[acyl-carrier protein]:NADP+ oxidoreductase, EC 1.1.1.100
   NADP + (R)-3-Hydroxybutanoyl-[acyl-carrier protein] <-> H+ + NADPH + Acetoacetyl-ACP  (cytosol)
   Genes: NC_012781_1_2787
   KEGG R04533; MetaNetX MNXR94951

36. Acyl-[acyl-carrier-protein]:malonyl-[acyl-carrier-protein] C-acyltransferase (decarboxylating), EC 2.3.1.179, 2.3.1.41
   H+ + Malonyl-acyl-carrierprotein- + Acetyl-ACP -> CO2 + Acetoacetyl-ACP + ACP  (cytosol)
   Genes: NC_012781_1_2783 or NC_012781_1_2786 or NC_012781_1_2787
   KEGG R04355; MetaNetX MNXR100912

37. 4-methyl-3-oxo-hexanoyl-ACP:NADP+ oxidoreductase, EC 1.1.1.100
   H+ + NADPH + 4-methyl-3-oxo-hexanoyl-ACP <-> NADP + 4-methyl-3-hydroxy-hexanoyl-ACP  (cytosol)
   Genes: NC_012781_1_2787

38. 6-methyl-3-oxo-octanoyl-ACP:NADP+ oxidoreductase, EC 1.1.1.100
   H+ + NADPH + 6-methyl-3-oxo-octanoyl-ACP <-> NADP + 6-methyl-3-hydroxy-octanoyl-ACP  (cytosol)
   Genes: NC_012781_1_2787

39. 8-methyl-3-oxo-decanoyl-ACP:NADP+ oxidoreductase, EC 1.1.1.100
   H+ + NADPH + 8-methyl-3-oxo-decanoyl-ACP <-> NADP + 8-methyl-3-hydroxy-decanoyl-ACP  (cytosol)
   Genes: NC_012781_1_2787

40. 10-methyl-3-oxo-dodecanoyl-ACP:NADP+ oxidoreductase, EC 1.1.1.100
   H+ + NADPH + 10-methyl-3-oxo-dodecanoyl-ACP <-> NADP + 10-methyl-3-hydroxy-dodecanoyl-ACP  (cytosol)
   Genes: NC_012781_1_2787

41. 12-methyl-3-oxo-tetra-decanoyl-ACP:NADP+ oxidoreductase, EC 1.1.1.100
   H+ + NADPH + 12-methyl-3-oxo-tetra-decanoyl-ACP <-> NADP + 12-methyl-3-hydroxy-tetra-decanoyl-ACP  (cytosol)
   Genes: NC_012781_1_2787

42. 14-methyl-3-oxo-hexa-decanoyl-ACP:NADP+ oxidoreductase, EC 1.1.1.100
   H+ + NADPH + 14-methyl-3-oxo-hexa-decanoyl-ACP <-> NADP + 14-methyl-3-hydroxy-hexa-decanoyl-ACP  (cytosol)
   Genes: NC_012781_1_2787

43. 5-methyl-3-oxo-hexanoyl-ACP:NADP+ oxidoreductase, EC 1.1.1.100
   H+ + NADPH + 5-methyl-3-oxo-hexanoyl-ACP <-> NADP + 5-methyl-3-hydroxy-hexanoyl-ACP  (cytosol)
   Genes: NC_012781_1_2787

44. 7-methyl-3-oxo-octanoyl-ACP:NADP+ oxidoreductase, EC 1.1.1.100
   H+ + NADPH + 7-methyl-3-oxo-octanoyl-ACP <-> NADP + 7-methyl-3-hydroxy-octanoyl-ACP  (cytosol)
   Genes: NC_012781_1_2787

45. 9-methyl-3-oxo-decanoyl-ACP:NADP+ oxidoreductase, EC 1.1.1.100
   H+ + NADPH + 9-methyl-3-oxo-decanoyl-ACP <-> NADP + 9-methyl-3-hydroxy-decanoyl-ACP  (cytosol)
   Genes: NC_012781_1_2787

46. 11-methyl-3-oxo-dodecanoyl-ACP:NADP+ oxidoreductase, EC 1.1.1.100
   H+ + NADPH + 11-methyl-3-oxo-dodecanoyl-ACP <-> NADP + 11-methyl-3-hydroxy-dodecanoyl-ACP  (cytosol)
   Genes: NC_012781_1_2787

47. 13-methyl-3-oxo-tetra-decanoyl-ACP:NADP+ oxidoreductase, EC 1.1.1.100
   H+ + NADPH + 13-methyl-3-oxo-tetra-decanoyl-ACP <-> NADP + 13-methyl-3-hydroxy-tetra-decanoyl-ACP  (cytosol)
   Genes: NC_012781_1_2787

48. 15-methyl-3-oxo-hexa-decanoyl-ACP:NADP+ oxidoreductase, EC 1.1.1.100
   H+ + NADPH + 15-methyl-3-oxo-hexa-decanoyl-ACP <-> NADP + 15-methyl-3-hydroxy-hexa-decanoyl-ACP  (cytosol)
   Genes: NC_012781_1_2787

49. 4-methyl-3-oxo-pentanoyl-ACP:NADP+ oxidoreductase, EC 1.1.1.100
   H+ + NADPH + 4-methyl-3-oxo-pentanoyl-ACP <-> NADP + 4-methyl-3-hydroxy-pentanoyl-ACP  (cytosol)
   Genes: NC_012781_1_2787

50. 6-methyl-3-oxo-heptanoyl-ACP:NADP+ oxidoreductase, EC 1.1.1.100
   H+ + NADPH + 6-methyl-3-oxo-heptanoyl-ACP <-> NADP + 6-methyl-3-hydroxy-heptanoyl-ACP  (cytosol)
   Genes: NC_012781_1_2787

51. 8-methyl-3-oxo-nonanoyl-ACP:NADP+ oxidoreductase, EC 1.1.1.100
   H+ + NADPH + 8-methyl-3-oxo-nonanoyl-ACP <-> NADP + 8-methyl-3-hydroxy-nonanoyl-ACP  (cytosol)
   Genes: NC_012781_1_2787

52. 10-methyl-3-oxo-undecanoyl-ACP:NADP+ oxidoreductase, EC 1.1.1.100
   H+ + NADPH + 10-methyl-3-oxo-undecanoyl-ACP <-> NADP + 10-methyl-3-hydroxy-undecanoyl-ACP  (cytosol)
   Genes: NC_012781_1_2787

53. 12-methyl-3-oxo-tridecanoyl-ACP:NADP+ oxidoreductase, EC 1.1.1.100
   H+ + NADPH + 12-methyl-3-oxo-tridecanoyl-ACP <-> NADP + 12-methyl-3-hydroxy-tridecanoyl-ACP  (cytosol)
   Genes: NC_012781_1_2787

54. 14-methyl-3-oxo-pentadecanoyl-ACP:NADP+ oxidoreductase, EC 1.1.1.100
   H+ + NADPH + 14-methyl-3-oxo-pentadecanoyl-ACP <-> NADP + 14-methyl-3-hydroxy-pentadecanoyl-ACP  (cytosol)
   Genes: NC_012781_1_2787

55. 3-Hydroxyoctodecanoyl-ACP:NADP+ oxidoreductase, EC 1.1.1.100
   H+ + NADPH + 3-Oxooctodecanoyl-ACP <-> NADP + 3-Hydroxyoctodecanoyl-ACP  (cytosol)
   Genes: NC_012781_1_2787

56. acyl-[acyl-carrier-protein]:NAD+ oxidoreductase, EC 1.3.1.9
   H+ + NADH + trans-2,3-Dehydroacyl-[acyl-carrier protein] -> NAD + Acyl-[acyl-carrier protein]  (cytosol)
   Genes: NC_012781_1_2789
   KEGG R01403; MetaNetX MNXR106970

57. (3R)-3-Hydroxypalmitoyl-[acyl-carrier protein] hydro-lyase, EC 4.2.1.59
   R-3-hydroxypalmitoyl-acyl-carrierprotein- <-> H2O + 2-Hexadecenoyl-[acyl-carrier protein]  (cytosol)

58. rxn07579, EC 1.3.1.9
   H+ + NADH + (2E)-Octadecenoyl-[acp] -> NAD + Stearoyl-[acyl-carrier protein]  (cytosol)
   Genes: NC_012781_1_2789
   KEGG R07765; MetaNetX MNXR111353

59. RXN-9548, EC 3.1.2.14
   H2O + Stearoyl-[acyl-carrier protein] -> H+ + ACP + ocdca  (cytosol)

60. 3-oxoacyl-[acyl-carrier-protein] synthase (n-C12:1), EC 2.3.1.179, 2.3.1.41
   H+ + Malonyl-acyl-carrierprotein- + cis-dec-3-enoyl-[acyl-carrier protein] -> CO2 + ACP + 3-oxo-cis-dodec-5-enoyl-[acyl-carrier protein]  (cytosol)
   Genes: NC_012781_1_2786

61. 3-oxoacyl-[acyl-carrier-protein] reductase (n-C12:1), EC 1.1.1.100
   H+ + NADPH + 3-oxo-cis-dodec-5-enoyl-[acyl-carrier protein] <-> NADP + (R)-3-hydroxy-cis-dodec-5-enoyl-[acyl-carrier protein]  (cytosol)
   Genes: NC_012781_1_2787

62. 3-hydroxyacyl-[acyl-carrier-protein] dehydratase (n-C12:1), EC 4.2.1.59
   (R)-3-hydroxy-cis-dodec-5-enoyl-[acyl-carrier protein] -> H2O + trans-3-cis-5-dodecenoyl-[acyl-carrier protein]  (cytosol)

63. enoyl-[acyl-carrier-protein] reductase (NADH) (n-C12:1), EC 1.3.1.9
   H+ + NADH + trans-3-cis-5-dodecenoyl-[acyl-carrier protein] <-> NAD + cis-dodec-5-enoyl-[acyl-carrier protein]  (cytosol)
   Genes: NC_012781_1_2789

64. 3-oxoacyl-[acyl-carrier-protein] synthase (n-C14:1), EC 2.3.1.179, 2.3.1.41
   H+ + Malonyl-acyl-carrierprotein- + cis-dodec-5-enoyl-[acyl-carrier protein] -> CO2 + ACP + 3-oxo-cis-myristol-7-eoyl-[acyl-carrier protein]  (cytosol)
   Genes: NC_012781_1_2786

65. 3-oxoacyl-[acyl-carrier-protein] reductase (n-C14:1), EC 1.1.1.100
   H+ + NADPH + 3-oxo-cis-myristol-7-eoyl-[acyl-carrier protein] <-> NADP + (R)-3-hydroxy-cis-myristol-7-eoyl-[acyl-carrier protein]  (cytosol)
   Genes: NC_012781_1_2787

66. 3-hydroxyacyl-[acyl-carrier-protein] dehydratase (n-C14:1), EC 4.2.1.59
   (R)-3-hydroxy-cis-myristol-7-eoyl-[acyl-carrier protein] -> H2O + trans-3-cis-7-myristoleoyl-[acyl-carrier protein]  (cytosol)

67. enoyl-[acyl-carrier-protein] reductase (NADH) (n-C14:1), EC 1.3.1.9
   H+ + NADH + trans-3-cis-7-myristoleoyl-[acyl-carrier protein] <-> NAD + Tetradecenoyl-ACP  (cytosol)
   Genes: NC_012781_1_2789

68. 3-oxoacyl-[acyl-carrier-protein] synthase (n-C16:1), EC 2.3.1.179, 2.3.1.41
   H+ + Malonyl-acyl-carrierprotein- + Tetradecenoyl-ACP -> CO2 + ACP + 3-oxo-cis-palm-9-eoyl-[acyl-carrier protein]  (cytosol)
   Genes: NC_012781_1_2786

69. 3-oxoacyl-[acyl-carrier-protein] reductase (n-C16:1), EC 1.1.1.100
   H+ + NADPH + 3-oxo-cis-palm-9-eoyl-[acyl-carrier protein] <-> NADP + (R)-3-hydroxy-cis-palm-9-eoyl-[acyl-carrier protein]  (cytosol)
   Genes: NC_012781_1_2787

70. 3-hydroxyacyl-[acyl-carrier-protein] dehydratase (n-C16:1), EC 4.2.1.59
   (R)-3-hydroxy-cis-palm-9-eoyl-[acyl-carrier protein] -> H2O + trans-3-cis-9-palmitoleoyl-[acyl-carrier protein]  (cytosol)

71. enoyl-[acyl-carrier-protein] reductase (NADH) (n-C16:1), EC 1.3.1.9
   H+ + NADH + trans-3-cis-9-palmitoleoyl-[acyl-carrier protein] <-> NAD + Hexadecenoyl-ACP  (cytosol)
   Genes: NC_012781_1_2789

72. 3-oxoacyl-[acyl-carrier-protein] synthase (n-C18:1), EC 2.3.1.179, 2.3.1.41
   H+ + Malonyl-acyl-carrierprotein- + Hexadecenoyl-ACP -> CO2 + ACP + 3-oxo-cis-vacc-11-enoyl-[acyl-carrier protein]  (cytosol)
   Genes: NC_012781_1_2786

73. 3-oxoacyl-[acyl-carrier-protein] reductase (n-C18:1), EC 1.1.1.100
   H+ + NADPH + 3-oxo-cis-vacc-11-enoyl-[acyl-carrier protein] <-> NADP + (R)-3-hydroxy-cis-vacc-11-enoyl-[acyl-carrier protein]  (cytosol)
   Genes: NC_012781_1_2787

74. 3-hydroxyacyl-[acyl-carrier-protein] dehydratase (n-C18:1), EC 4.2.1.59
   (R)-3-hydroxy-cis-vacc-11-enoyl-[acyl-carrier protein] -> H2O + trans-3-cis-11-vacceoyl-[acyl-carrier protein]  (cytosol)

75. enoyl-[acyl-carrier-protein] reductase (NADH) (n-C18:1), EC 1.3.1.9
   H+ + NADH + trans-3-cis-11-vacceoyl-[acyl-carrier protein] <-> NAD + Octadecenoyl-ACP  (cytosol)
   Genes: NC_012781_1_2789

76. fatty-acyl-ACP hydrolase, EC 3.1.2.14
   H2O + Octadecanoyl-ACP -> H+ + ACP + ocdca  (cytosol)

77. b-ketoacyl synthetase (Iso-C14:0), EC 2.3.1.179, 2.3.1.41
   12 H+ + 8 NADPH + 4 Malonyl-acyl-carrierprotein- + Iso-C6:0 ACP -> 4 H2O + 4 CO2 + 8 NADP + 4 ACP + Iso-C14:0 ACP  (cytosol)
   Genes: NC_012781_1_2786

78. b-ketoacyl synthetase (Iso-C15:0), EC 2.3.1.179, 2.3.1.41
   12 H+ + 8 NADPH + 4 Malonyl-acyl-carrierprotein- + Iso-C7:0 ACP -> 4 H2O + 4 CO2 + 8 NADP + 4 ACP + iso-C15:0 ACP  (cytosol)
   Genes: NC_012781_1_2786

79. b-ketoacyl synthetase (C15:0), EC 2.3.1.179, 2.3.1.41
   15 H+ + 10 NADPH + 5 Malonyl-acyl-carrierprotein- + Fatty Acid (n-C5:0 ACP) -> 5 H2O + 5 CO2 + 10 NADP + 5 ACP + pentadecanoyl-ACP (n-C15:0ACP)  (cytosol)
   Genes: NC_012781_1_2786

80. b-ketoacyl synthetase (Iso-C16:0), EC 2.3.1.179, 2.3.1.41
   15 H+ + 10 NADPH + 5 Malonyl-acyl-carrierprotein- + Iso-C6:0 ACP -> 5 H2O + 5 CO2 + 10 NADP + 5 ACP + Iso-C16:0 ACP  (cytosol)
   Genes: NC_012781_1_2786

81. b-ketoacyl synthetase (C17:0), EC 2.3.1.179, 2.3.1.41
   18 H+ + 12 NADPH + 6 Malonyl-acyl-carrierprotein- + Fatty Acid (n-C5:0 ACP) -> 6 H2O + 6 CO2 + 12 NADP + 6 ACP + heptadecanoyl-ACP (n-C17:0ACP)  (cytosol)
   Genes: NC_012781_1_2786

Genes: NC_012781_1_2789, NC_012781_1_2787, NC_012781_1_2783, NC_012781_1_2786, NC_012781_1_2631, NC_012781_1_528